Organism: Pseudomonas aeruginosa
Category: Metabolite Pathway / Metabolic
Propagated by homology from SMP0001653

Reactions:
1. Dihydroxyacetone phosphate + Hydrogen Ion + NADPH => NADP + Glycerol 3-phosphate; catalyst: glycerol-3-phosphate dehydrogenase (aerobic); EC 1.1.1.94
2. CDP-DG(17:0cycw7/14:0) + Glycerol 3-phosphate => Cytidine monophosphate + Hydrogen Ion + PGP(17:0cycw7/14:0); EC 2.7.8.5
3. Water + PGP(17:0cycw7/14:0) => PG(17:0cycw7/14:0) + Phosphate; catalyst: phosphatidylglycerophosphatase
4. PG(17:0cycw7/14:0) + PG(18:1(9Z)/17:0cycw7) => Glycerol + CL(18:1(9Z)/17:0cycw7/17:0cycw7/14:0); catalyst: cardiolipin synthase (clsA); EC 2.7.8.-
5. acyl-[acp] + Glycerol 3-phosphate => a holo-[acyl-carrier protein] + LPA(18:1(9Z)/0:0); catalyst: Glycerol-3-phosphate acyltransferase (plsB); EC 2.3.1.15
6. LPA(18:1(9Z)/0:0) + acyl-[acp] => a holo-[acyl-carrier protein] + PA(18:1(9Z)/17:0cycw7); EC 2.3.1.51
7. Cytidine triphosphate + Hydrogen Ion + PA(18:1(9Z)/17:0cycw7) => CDP-DG(18:1(9Z)/17:0cycw7) + Pyrophosphate
8. CDP-DG(18:1(9Z)/17:0cycw7) + L-Serine => Cytidine monophosphate + Hydrogen Ion + PS(18:1(9Z)/17:0cycw7)
9. Hydrogen Ion + PS(18:1(9Z)/17:0cycw7) => PE(18:1(9Z)/17:0cycw7) + Carbon dioxide; catalyst: Phosphatidylserine decarboxylase proenzyme (psd)
10. PG(17:0cycw7/14:0) + PE(18:1(9Z)/17:0cycw7) => Ethanolamine + CL(18:1(9Z)/17:0cycw7/17:0cycw7/14:0)
11. LPA(18:1(9Z)/0:0) + 9,10-Methylenehexadecanoyl-CoA => Coenzyme A + PA(18:1(9Z)/17:0cycw7)
12. Oleoyl-CoA + Glycerol 3-phosphate => Coenzyme A + LPA(18:1(9Z)/0:0); catalyst: Glycerol-3-phosphate acyltransferase (plsB)

Linked pathways:
Glycolysis and Pyruvate Dehydrogenase (SMP0000807) via Dihydroxyacetone phosphate

Proteins:
Cardiolipin synthase A (clsA, B7V5T6); acyl-[acp]; Phosphatidylserine decarboxylase proenzyme (psd, A6VD70); Glycerol-3-phosphate acyltransferase (plsB, B7V2U0)

Metabolites:
9,10-Methylenehexadecanoyl-CoA; CDP-DG(17:0cycw7/14:0); CDP-DG(18:1(9Z)/17:0cycw7); CL(18:1(9Z)/17:0cycw7/17:0cycw7/14:0); Carbon dioxide; Coenzyme A; Cytidine monophosphate; Cytidine triphosphate; Dihydroxyacetone phosphate; Ethanolamine; Glycerol; Glycerol 3-phosphate; Hydrogen Ion; L-Serine; LPA(18:1(9Z)/0:0); NADP; NADPH; Oleoyl-CoA; PA(18:1(9Z)/17:0cycw7); PE(18:1(9Z)/17:0cycw7); PG(17:0cycw7/14:0); PG(18:1(9Z)/17:0cycw7); PGP(17:0cycw7/14:0); PS(18:1(9Z)/17:0cycw7); Phosphate; Pyrophosphate; Water; a holo-[acyl-carrier protein]

Summary:
Phospholipids are membrane components in P. aeruginosa. All phospholipids contain sn-glycerol-3-phosphate esterified with fatty acids at the sn-1 and sn-2 positions. The reaction starts from a glycerone phosphate (dihydroxyacetone phosphate) produced in glycolysis. The glycerone phosphate is transformed into an sn-glycerol 3-phosphate (glycerol 3 phosphate) by NADPH-driven glycerol-3-phosphate dehydrogenase. sn-Glycerol 3-phosphate is transformed to a 1-acyl-sn-glycerol 3-phosphate (lysophosphatidic acid). This can be achieved by an sn-glycerol-3-phosphate acyltransferase that interacts either with a long-chain acyl-CoA or with an acyl-[acp]. The 1-acyl-sn-glycerol 3-phosphate is transformed into a 1,2-diacyl-sn-glycerol 3-phosphate (phosphatidic acid) through a 1-acylglycerol-3-phosphate O-acyltransferase. This compound is then converted into a CPD-diacylglycerol through a CTP phosphatidate cytididyltransferase. CPD-diacylglycerol can be transformed either into an L-1-phosphatidylserine or an L-1-phosphatidylglycerol-phosphate through a phosphatidylserine synthase or a phosphatidylglycerophosphate synthase, respectively. The L-1-phosphatidylserine transforms into L-1-phosphatidylethanolamine through a phosphatidylserine decarboxylase. On the other hand, L-1-phosphatidylglycerol-phosphate gets transformed into an L-1-phosphatidyl-glycerol through a phosphatidylglycerophosphatase. These 2 products combine to produce a cardiolipin and an ethanolamine. The L-1 phosphatidyl-glycerol can also interact with cardiolipin synthase resulting in a glycerol and a cardiolipin.

References:
PMID 17038190, PMID 28767643, PMID 8654980, PMID 10984043, PMID 19047519

Pathway: Phospholipid Biosynthesis CL(18:1(9Z)/17:0cycw7/17:0cycw7/14:0) (SMP0121963, PW123271)